ecoli_k12 (kshitijtandon/fisabio-gapseq-workshop): D-xylose degradation I
Organism: an organism or community that the file does not name
7 reactions and 2 genes.

1. D-glucose aldose-ketose-isomerase, EC 5.3.1.5
   D-Glucose <=> D-Fructose  (cytosol)
   Genes: NP_418022.1

2. D-glucose aldose-ketose-isomerase, EC 5.3.1.5
   beta-D-Glucose <=> D-Fructose  (cytosol)
   Genes: NP_418022.1

3. alpha-D-Glucose aldose-ketose-isomerase, EC 5.3.1.5
   ALPHA-D-GLUCOSE <=> D-Fructose  (cytosol)
   Genes: NP_418022.1

4. D-xylose aldose-ketose-isomerase, EC 5.3.1.5
   Xylose <=> D-Lyxulose  (cytosol)
   Genes: NP_418022.1

5. ATP:D-xylulose 5-phosphotransferase, EC 2.7.1.17
   ATP + D-Lyxulose => H+ + ADP + D-Xylulose5-phosphate  (cytosol)
   Genes: NP_418021.1

6. D-xylose aldose-ketose-isomerase, EC 5.3.1.5
   alpha-D-Xylose <=> D-Lyxulose  (cytosol)
   Genes: NP_418022.1

7. D-xylose aldose-ketose-isomerase, EC 5.3.1.5
   beta-D-Xylose <=> D-Lyxulose  (cytosol)
   Genes: NP_418022.1

Genes: NP_418022.1, NP_418021.1